One subsystem of AGORA2 Salmonella enterica subsp enterica serovar Agona str 21 H 10, a genome-scale metabolic model of Salmonella enterica subsp enterica serovar Agona str 21 H 10, version 2.01: 4 reactions and 8 genes.

reaction | equation | compartment | EC | gene rule | PMID
Retinol Dehydrogenase (All-Trans) | Nicotinamide adenine dinucleotide + All-trans-Retinol ⇌ proton + Nicotinamide adenine dinucleotide - reduced + All-trans-Retinal | cytosol | 1.1.1.1, 1.1.1.105 | SA21_RS24505 or SA21_RS19130 or WP_000152567.1 or WP_000864936.1 or SA21_RS18215 | -
Retinol Isomerase (11-Cis) | All-trans-Retinol ⇌ 11-cis-retinol | cytosol | 5.2.1.7 | WP_001216339.1 | -
Long-Chain-Alcohol O-Fatty-Acyltransferase | Palmitoyl-CoA (n-C16:0CoA) + 11-cis-retinol ⇌ 11-Cis-Retinyl-Palmitate + Coenzyme A | cytosol | 2.3.1.75, 2.3.1.76, 2.3.1.135 | SA21_RS22135 or WP_000086692.1 | -
Acyl-CoA:retinol O-acyltransferase | Acyl coenzyme A + All-trans-Retinol ⇌ Retinyl Ester + Coenzyme A + proton | cytosol | - | WP_000086692.1 or SA21_RS22135 | -

Genes: SA21_RS22135, WP_000086692.1, SA21_RS24505, SA21_RS19130, WP_000152567.1, WP_000864936.1, SA21_RS18215, WP_001216339.1

Subsystem: Vitamin A metabolism